AGORA2 Helicobacter pylori Aklavik117: Fructose and mannose metabolism
Organism: Helicobacter pylori Aklavik117
8 reactions and 11 genes.
Reactions are grouped by the subsystem they have in other AGORA2 strains.

1. D-Fructose 1-Phosphate D-Glyceraldehyde-3-Phosphate-Lyase, EC 4.1.2.13
   D-Fructose 1-phosphate ⇌ Dihydroxyacetone phosphate + D-Glyceraldehyde  (cytoplasm)
   Genes: HPAKL117_RS00885

2. Mannose-1-Phosphate Guanylyltransferase (GDP), EC 2.7.7.22
   GDP + H+ + D-Mannose 1-phosphate → GDP-alpha-D-mannose(2-) + phosphate  (cytoplasm)
   Genes: HPAKL117_RS00215 or HPAKL117_RS00215

3. GDP-D-Mannose Dehydratase, EC 4.2.1.47
   GDP-alpha-D-mannose(2-) → GDP-4-dehydro-6-deoxy-alpha-D-mannose(2-) + H2O  (cytoplasm)
   Genes: HPAKL117_RS00220 or WP_015085306.1

4. GDP-L-Fucose Synthase, EC 1.1.1.271
   GDP-4-dehydro-6-deoxy-alpha-D-mannose(2-) + H+ + NADPH → GDP-L-fucose(2-) + NADP+  (cytoplasm)
   Genes: HPAKL117_RS00225

5. Phosphomannomutase, EC 5.4.2.8
   D-Mannose 1-phosphate ⇌ D-Mannose 6-phosphate  (cytoplasm)
   Genes: HPAKL117_RS06065 or WP_015086218.1

6. Mannose-6-Phosphate Isomerase, EC 5.3.1.8
   D-Mannose 6-phosphate ⇌ D-Fructose 6-phosphate  (cytoplasm)
   Genes: HPAKL117_RS00215

7. salicylaldehyde:NAD+ oxidoreductase
   H2O + NAD+ + Salicylaldehyde ⇌ 2 H+ + NADH + Salicylic acid, o-Hydroxybenzoic acid  (cytoplasm)
   Genes: WP_015086157.1 or HPAKL117_RS05615

8. xylose isomerase, EC 5.3.1.5
   D-glucose ⇌ D-Fructose  (cytoplasm)
   Genes: WP_015086137.1 or HPAKL117_RS05500